Pathway: Biosynthesis of secondary metabolites - Chlamydia muridarum Nigg3 clone G28.38.1
KEGG pathway cmg01110
Organism: Chlamydia muridarum Nigg3 clone G28.38.1 (Prokaryotes > Bacteria > Chlamydiota > Chlamydia)
Derived from the reference map by orthology, which does not show that the pathway is active here.
Class: Pathway map

## Heme biosynthesis, plants and bacteria, glutamate => heme (module M00121, complete in this genome)
1) L-Glutamate <=> L-Glutamyl-tRNA(Glu). tRNA(Glu) + L-Glutamate + ATP <=> L-Glutamyl-tRNA(Glu) + Diphosphate + AMP (R05578, EC 6.1.1.17). Catalysed by glutamyl-tRNA synthetase: NC81_03690.
2) L-Glutamyl-tRNA(Glu) <=> (S)-4-Amino-5-oxopentanoate. L-Glutamyl-tRNA(Glu) + NADPH + H+ <=> (S)-4-Amino-5-oxopentanoate + tRNA(Glu) + NADP+ (R04109, EC 1.2.1.70). Catalysed by glutamyl-tRNA reductase: NC81_00170.
3) (S)-4-Amino-5-oxopentanoate <=> 5-Aminolevulinate. 5-Aminolevulinate <=> (S)-4-Amino-5-oxopentanoate (R02272, EC 5.4.3.8). Catalysed by glutamate-1-semialdehyde 2,1-aminomutase: NC81_02420.
4) 5-Aminolevulinate <=> Porphobilinogen. 2 5-Aminolevulinate <=> Porphobilinogen + 2 H2O (R00036, EC 4.2.1.24). Catalysed by porphobilinogen synthase: NC81_00005.
5) Porphobilinogen <=> Hydroxymethylbilane. 4 Porphobilinogen + H2O <=> Hydroxymethylbilane + 4 Ammonia (R00084, EC 2.5.1.61). Catalysed by hydroxymethylbilane synthase: NC81_02890.
6) Hydroxymethylbilane <=> Uroporphyrinogen III. Hydroxymethylbilane <=> Uroporphyrinogen III + H2O (R03165, EC 4.2.1.75). Catalysed by uroporphyrinogen-III synthase: NC81_03620.
7) Uroporphyrinogen III <=> Coproporphyrinogen III. Uroporphyrinogen III <=> Coproporphyrinogen III + 4 CO2 (R03197, EC 4.1.1.37). Catalysed by uroporphyrinogen decarboxylase: NC81_00655.
8) Coproporphyrinogen III <=> Protoporphyrinogen IX. Coproporphyrinogen III + 2 S-Adenosyl-L-methionine <=> Protoporphyrinogen IX + 2 CO2 + 2 L-Methionine + 2 5'-Deoxyadenosine (R06895, EC 1.3.98.3). Catalysed by oxygen-independent coproporphyrinogen III oxidase: NC81_00650.
9) Protoporphyrinogen IX <=> Protoporphyrin. Protoporphyrinogen IX + 3 Oxygen <=> Protoporphyrin + 3 Hydrogen peroxide (R03222, EC 1.3.3.4). Catalysed by protoporphyrinogen/coproporphyrinogen III oxidase: NC81_00645.
10) Protoporphyrin <=> Heme. Protoporphyrin + Fe2+ <=> Heme + 2 H+ (R00310, EC 4.98.1.1). Catalysed by protoporphyrin/coproporphyrin ferrochelatase: NC81_03910.

## Shikimate pathway, phosphoenolpyruvate + erythrose-4P => chorismate (module M00022, complete in this genome)
1) Phosphoenolpyruvate + D-Erythrose 4-phosphate <=> 2-Dehydro-3-deoxy-D-arabino-heptonate 7-phosphate. Phosphoenolpyruvate + D-Erythrose 4-phosphate + H2O <=> 2-Dehydro-3-deoxy-D-arabino-heptonate 7-phosphate + Orthophosphate (R01826, EC 2.5.1.54). Catalysed by 3-deoxy-7-phosphoheptulonate synthase: NC81_03345.
2) 2-Dehydro-3-deoxy-D-arabino-heptonate 7-phosphate <=> 3-Dehydroquinate. 2-Dehydro-3-deoxy-D-arabino-heptonate 7-phosphate <=> 3-Dehydroquinate + Orthophosphate (R03083, EC 4.2.3.4). Catalysed by 3-dehydroquinate synthase: NC81_03280.
3) 3-Dehydroquinate <=> 3-Dehydroshikimate. 3-Dehydroquinate <=> 3-Dehydroshikimate + H2O (R03084, EC 4.2.1.10). Catalysed by 3-dehydroquinate dehydratase / shikimate dehydrogenase: NC81_03285.
4) 3-Dehydroshikimate <=> Shikimate. Shikimate + NADP+ <=> 3-Dehydroshikimate + NADPH + H+ (R02413, EC 1.1.1.25). Catalysed by 3-dehydroquinate dehydratase / shikimate dehydrogenase: NC81_03285.
5) Shikimate <=> Shikimate 3-phosphate. ATP + Shikimate <=> ADP + Shikimate 3-phosphate (R02412, EC 2.7.1.71). Catalysed by shikimate kinase: NC81_03270.
6) Shikimate 3-phosphate <=> 5-O-(1-Carboxyvinyl)-3-phosphoshikimate. Phosphoenolpyruvate + Shikimate 3-phosphate <=> Orthophosphate + 5-O-(1-Carboxyvinyl)-3-phosphoshikimate (R03460, EC 2.5.1.19). Catalysed by 3-phosphoshikimate 1-carboxyvinyltransferase: NC81_03265.
7) 5-O-(1-Carboxyvinyl)-3-phosphoshikimate <=> Chorismate. 5-O-(1-Carboxyvinyl)-3-phosphoshikimate <=> Chorismate + Orthophosphate (R01714, EC 4.2.3.5). Catalysed by chorismate synthase: NC81_03275.

## Riboflavin biosynthesis, plants and bacteria, GTP => riboflavin/FMN/FAD (module M00125, partly present)
1) GTP <=> 2,5-Diamino-6-(5-phospho-D-ribosylamino)pyrimidin-4(3H)-one. GTP + 4 H2O <=> Formate + 2,5-Diamino-6-(5-phospho-D-ribosylamino)pyrimidin-4(3H)-one + 2 Orthophosphate (R00425, EC 3.5.4.25). Catalysed by 3,4-dihydroxy 2-butanone 4-phosphate synthase / GTP cyclohydrolase II: NC81_00545.
2) 2,5-Diamino-6-(5-phospho-D-ribosylamino)pyrimidin-4(3H)-one <=> 5-Amino-6-(5'-phosphoribosylamino)uracil. 2,5-Diamino-6-(5-phospho-D-ribosylamino)pyrimidin-4(3H)-one + H2O <=> 5-Amino-6-(5'-phosphoribosylamino)uracil + Ammonia (R03459, EC 3.5.4.26). Catalysed by diaminohydroxyphosphoribosylaminopyrimidine deaminase / 5-amino-6-(5-phosphoribosylamino)uracil reductase: NC81_00540.
3) 5-Amino-6-(5'-phosphoribosylamino)uracil <=> 5-Amino-6-(5'-phospho-D-ribitylamino)uracil. 5-Amino-6-(5'-phospho-D-ribitylamino)uracil + NADP+ <=> 5-Amino-6-(5'-phosphoribosylamino)uracil + NADPH + H+ (R03458, EC 1.1.1.193). Catalysed by diaminohydroxyphosphoribosylaminopyrimidine deaminase / 5-amino-6-(5-phosphoribosylamino)uracil reductase: NC81_00540.
4) 5-Amino-6-(5'-phospho-D-ribitylamino)uracil <=> 5-Amino-6-(1-D-ribitylamino)uracil. Reaction R07280. No gene is listed for this step.
5) New starting compound: D-Ribulose 5-phosphate <=> L-3,4-Dihydroxybutan-2-one 4-phosphate. D-Ribulose 5-phosphate <=> L-3,4-Dihydroxybutan-2-one 4-phosphate + Formate (R07281, EC 4.1.99.12). Catalysed by 3,4-dihydroxy 2-butanone 4-phosphate synthase / GTP cyclohydrolase II: NC81_00545.
6) 5-Amino-6-(1-D-ribitylamino)uracil + L-3,4-Dihydroxybutan-2-one 4-phosphate <=> 6,7-Dimethyl-8-(D-ribityl)lumazine. 5-Amino-6-(1-D-ribitylamino)uracil + L-3,4-Dihydroxybutan-2-one 4-phosphate <=> 6,7-Dimethyl-8-(D-ribityl)lumazine + 2 H2O + Orthophosphate (R04457, EC 2.5.1.78). Catalysed by 6,7-dimethyl-8-ribityllumazine synthase: NC81_00550.
7) 6,7-Dimethyl-8-(D-ribityl)lumazine <=> Riboflavin. 2 6,7-Dimethyl-8-(D-ribityl)lumazine <=> Riboflavin + 5-Amino-6-(1-D-ribitylamino)uracil (R00066, EC 2.5.1.9). Catalysed by riboflavin synthase: NC81_03470.
8) Riboflavin <=> FMN. ATP + Riboflavin <=> ADP + FMN (R00549, EC 2.7.1.26). Catalysed by riboflavin kinase / FMN adenylyltransferase: NC81_01830.
9) FMN <=> FAD. ATP + FMN <=> Diphosphate + FAD (R00161, EC 2.7.7.2). Catalysed by riboflavin kinase / FMN adenylyltransferase: NC81_01830.

## C5 isoprenoid biosynthesis, non-mevalonate pathway (module M00096, partly present)
1) D-Glyceraldehyde 3-phosphate + Pyruvate <=> 1-Deoxy-D-xylulose 5-phosphate. Pyruvate + D-Glyceraldehyde 3-phosphate <=> 1-Deoxy-D-xylulose 5-phosphate + CO2 (R05636, EC 2.2.1.7). Catalysed by 1-deoxy-D-xylulose-5-phosphate synthase: NC81_03080.
2) 1-Deoxy-D-xylulose 5-phosphate <=> 2-C-Methyl-D-erythritol 4-phosphate. 2-C-Methyl-D-erythritol 4-phosphate + NADP+ <=> 1-Deoxy-D-xylulose 5-phosphate + NADPH + H+ (R05688, EC 1.1.1.267). Catalysed by 1-deoxy-D-xylulose-5-phosphate reductoisomerase: NC81_01725.
3) 2-C-Methyl-D-erythritol 4-phosphate <=> 4-(Cytidine 5'-diphospho)-2-C-methyl-D-erythritol. 2-C-Methyl-D-erythritol 4-phosphate + CTP <=> 4-(Cytidine 5'-diphospho)-2-C-methyl-D-erythritol + Diphosphate (R05633, EC 2.7.7.60). Catalysed by 2-C-methyl-D-erythritol 4-phosphate cytidylyltransferase: NC81_03775.
4) 4-(Cytidine 5'-diphospho)-2-C-methyl-D-erythritol <=> 2-Phospho-4-(cytidine 5'-diphospho)-2-C-methyl-D-erythritol. 4-(Cytidine 5'-diphospho)-2-C-methyl-D-erythritol + ATP <=> 2-Phospho-4-(cytidine 5'-diphospho)-2-C-methyl-D-erythritol + ADP (R05634, EC 2.7.1.148). Catalysed by 4-diphosphocytidyl-2-C-methyl-D-erythritol kinase: NC81_00960.
5) 2-Phospho-4-(cytidine 5'-diphospho)-2-C-methyl-D-erythritol <=> 2-C-Methyl-D-erythritol 2,4-cyclodiphosphate. 2-Phospho-4-(cytidine 5'-diphospho)-2-C-methyl-D-erythritol <=> 2-C-Methyl-D-erythritol 2,4-cyclodiphosphate + CMP (R05637, EC 4.6.1.12). Catalysed by 2-C-methyl-D-erythritol 2,4-cyclodiphosphate synthase: NC81_03625.
6) 2-C-Methyl-D-erythritol 2,4-cyclodiphosphate <=> 1-Hydroxy-2-methyl-2-butenyl 4-diphosphate. 2-C-Methyl-D-erythritol 2,4-cyclodiphosphate + 2 Reduced ferredoxin <=> 1-Hydroxy-2-methyl-2-butenyl 4-diphosphate + H2O + 2 Oxidized ferredoxin (R08689, EC 1.17.7.1). Catalysed by (E)-4-hydroxy-3-methylbut-2-enyl-diphosphate synthase: NC81_01640. Alternatively: 1-Hydroxy-2-methyl-2-butenyl 4-diphosphate + H2O + Oxidized flavodoxin <=> 2-C-Methyl-D-erythritol 2,4-cyclodiphosphate + Reduced flavodoxin (R10859, EC 1.17.7.3). Catalysed by (E)-4-hydroxy-3-methylbut-2-enyl-diphosphate synthase: NC81_01640.
7) 1-Hydroxy-2-methyl-2-butenyl 4-diphosphate <=> Isopentenyl diphosphate. 1-Hydroxy-2-methyl-2-butenyl 4-diphosphate + 2 Reduced ferredoxin + 2 H+ <=> Isopentenyl diphosphate + 2 Oxidized ferredoxin + H2O (R05884, EC 1.17.7.4). Catalysed by 4-hydroxy-3-methylbut-2-en-1-yl diphosphate reductase: ispH (NC81_01255).
8) Isopentenyl diphosphate <=> Dimethylallyl diphosphate. Reaction R01123. No gene is listed for this step.

## Lysine biosynthesis, DAP aminotransferase pathway, aspartate => lysine (module M00527, partly present)
1) L-Aspartate <=> 4-Phospho-L-aspartate. ATP + L-Aspartate <=> ADP + 4-Phospho-L-aspartate (R00480, EC 2.7.2.4). Catalysed by aspartate kinase: NC81_03245.
2) 4-Phospho-L-aspartate <=> L-Aspartate 4-semialdehyde. L-Aspartate 4-semialdehyde + Orthophosphate + NADP+ <=> 4-Phospho-L-aspartate + NADPH + H+ (R02291, EC 1.2.1.11). Catalysed by aspartate-semialdehyde dehydrogenase: NC81_03250.
3) L-Aspartate 4-semialdehyde <=> (2S,4S)-4-Hydroxy-2,3,4,5-tetrahydrodipicolinate. L-Aspartate 4-semialdehyde + Pyruvate <=> (2S,4S)-4-Hydroxy-2,3,4,5-tetrahydrodipicolinate + H2O (R10147, EC 4.3.3.7). Catalysed by 4-hydroxy-tetrahydrodipicolinate synthase: NC81_03240.
4) (2S,4S)-4-Hydroxy-2,3,4,5-tetrahydrodipicolinate <=> 2,3,4,5-Tetrahydrodipicolinate. 2,3,4,5-Tetrahydrodipicolinate + NAD+ + H2O <=> (2S,4S)-4-Hydroxy-2,3,4,5-tetrahydrodipicolinate + NADH + H+ (R04198, EC 1.17.1.8). Catalysed by 4-hydroxy-tetrahydrodipicolinate reductase: NC81_03255. Alternatively: 2,3,4,5-Tetrahydrodipicolinate + NADP+ + H2O <=> (2S,4S)-4-Hydroxy-2,3,4,5-tetrahydrodipicolinate + NADPH + H+ (R04199, EC 1.17.1.8). Catalysed by 4-hydroxy-tetrahydrodipicolinate reductase: NC81_03255.
5) 2,3,4,5-Tetrahydrodipicolinate <=> LL-2,6-Diaminoheptanedioate. LL-2,6-Diaminoheptanedioate + 2-Oxoglutarate <=> 2,3,4,5-Tetrahydrodipicolinate + L-Glutamate + H2O (R07613, EC 2.6.1.83). Catalysed by LL-diaminopimelate aminotransferase: NC81_03395.
6) LL-2,6-Diaminoheptanedioate <=> meso-2,6-Diaminoheptanedioate (R02735, EC 5.1.1.7). Catalysed by diaminopimelate epimerase: NC81_03605.
7) meso-2,6-Diaminoheptanedioate <=> L-Lysine. Reaction R00451. No gene is listed for this step.

## Trehalose biosynthesis, D-glucose-1P => trehalose (module M00565, partly present)
1) D-Glucose 1-phosphate <=> ADP-glucose. ATP + D-Glucose 1-phosphate <=> Diphosphate + ADP-glucose (R00948, EC 2.7.7.27). Catalysed by glucose-1-phosphate adenylyltransferase: NC81_03930.
2) ADP-glucose <=> Amylose. ADP-glucose + Amylose <=> ADP + Amylose (R02421, EC 2.4.1.21). Catalysed by starch synthase: NC81_00925.
3) Amylose <=> Starch (R02110, EC 2.4.1.18). Catalysed by 1,4-alpha-glucan branching enzyme: NC81_01300.
4) Starch <=> Maltodextrin. Starch + n H2O <=> (n+1) Maltodextrin (R11261, EC 3.2.1.68). Catalysed by isoamylase: NC81_01565.
5) Maltodextrin <=> 1-alpha-D-[(1->4)-alpha-D-Glucosyl](n-1)-alpha-D-glucopyranoside. Reaction R01824. No gene is listed for this step.
6) 1-alpha-D-[(1->4)-alpha-D-Glucosyl](n-1)-alpha-D-glucopyranoside <=> alpha,alpha-Trehalose. Reaction R11256. No gene is listed for this step.

## C10-C20 isoprenoid biosynthesis, bacteria (module M00364, partly present)
1) Dimethylallyl diphosphate + Isopentenyl diphosphate <=> Geranyl diphosphate. Dimethylallyl diphosphate + Isopentenyl diphosphate <=> Diphosphate + Geranyl diphosphate (R01658, EC 2.5.1.1). Catalysed by geranylgeranyl diphosphate synthase, type II: NC81_04660.
2) Geranyl diphosphate + Isopentenyl diphosphate <=> trans,trans-Farnesyl diphosphate. Geranyl diphosphate + Isopentenyl diphosphate <=> Diphosphate + trans,trans-Farnesyl diphosphate (R02003, EC 2.5.1.10). Catalysed by geranylgeranyl diphosphate synthase, type II: NC81_04660.
3) trans,trans-Farnesyl diphosphate + Isopentenyl diphosphate <=> Geranylgeranyl diphosphate. trans,trans-Farnesyl diphosphate + Isopentenyl diphosphate <=> Diphosphate + Geranylgeranyl diphosphate (R02061, EC 2.5.1.29). Catalysed by geranylgeranyl diphosphate synthase, type II: NC81_04660.

## Further reactions
- trans-Anhydromevalonate 5-phosphate <=> Isopentenyl phosphate. trans-Anhydromevalonate 5-phosphate <=> Isopentenyl phosphate + CO2 (R12895, EC 4.1.1.126). Catalysed by flavin prenyltransferase: NC81_02480.
- Glycine <=> L-Serine. 5,10-Methylenetetrahydrofolate + Glycine + H2O <=> Tetrahydrofolate + L-Serine (R00945, EC 2.1.2.1). Catalysed by glycine hydroxymethyltransferase: NC81_03615.
- Glycine <=> Ammonia. Glycine + Tetrahydrofolate + NAD+ <=> 5,10-Methylenetetrahydrofolate + Ammonia + CO2 + NADH + H+ (R01221, EC 1.4.1.27). Catalysed by dihydrolipoyl dehydrogenase: NC81_04290; glycine cleavage system H protein: NC81_02805.
- Demethylmenaquinol <=> Menaquinol. Demethylmenaquinol + S-Adenosyl-L-methionine <=> Menaquinol + S-Adenosyl-L-homocysteine (R09736, EC 2.1.1.163). Catalysed by demethylmenaquinone methyltransferase / 2-methoxy-6-polyprenyl-1,4-benzoquinol methylase: NC81_03595.
- 4-Hydroxybenzoate + all-trans-Polyprenyl diphosphate <=> 4-Hydroxy-3-polyprenylbenzoate. all-trans-Polyprenyl diphosphate + 4-Hydroxybenzoate <=> 4-Hydroxy-3-polyprenylbenzoate + Diphosphate (R05000, EC 2.5.1.39). Catalysed by 4-hydroxybenzoate polyprenyltransferase: ubiA (NC81_02475).
- 4-Hydroxy-3-polyprenylbenzoate <=> 2-Polyprenylphenol. 2-Polyprenylphenol + CO2 <=> 4-Hydroxy-3-polyprenylbenzoate (R04985, EC 4.1.1.98). Catalysed by flavin prenyltransferase: NC81_02480.
- 2-Methoxy-6-all-trans-polyprenyl-1,4-benzoquinol <=> 5-Methoxy-2-methyl-3-(all-trans-polyprenyl)benzene-1,4-diol. S-Adenosyl-L-methionine + 2-Methoxy-6-all-trans-polyprenyl-1,4-benzoquinol <=> S-Adenosyl-L-homocysteine + 5-Methoxy-2-methyl-3-(all-trans-polyprenyl)benzene-1,4-diol (R09737, EC 2.1.1.201). Catalysed by demethylmenaquinone methyltransferase / 2-methoxy-6-polyprenyl-1,4-benzoquinol methylase: NC81_03595.
- D-Mannose 6-phosphate <=> D-Mannose 1-phosphate (R01818, EC 5.4.2.8). Catalysed by phosphomannomutase: NC81_02870.
- Anthraniloyl-CoA <=> 2-Methylquinolin-4-ol. Anthraniloyl-CoA + 2 Malonyl-CoA <=> 2-Methylquinolin-4-ol + 3 CO2 + 3 CoA (R12049, EC 2.3.1.-). Catalysed by acyl carrier protein: NC81_02570.
- (S)-Malate <=> Oxaloacetate. (S)-Malate + NAD+ <=> Oxaloacetate + NADH + H+ (R00342, EC 1.1.1.37). Catalysed by malate dehydrogenase: NC81_03315.
- Phenylpyruvate <=> L-Phenylalanine. L-Phenylalanine + 2-Oxoglutarate <=> Phenylpyruvate + L-Glutamate (R00694, EC 2.6.1.1). Catalysed by aspartate aminotransferase: NC81_00030.
- trans,trans-Farnesyl diphosphate <=> di-trans,poly-cis-Undecaprenyl diphosphate. trans,trans-Farnesyl diphosphate + 8 Isopentenyl diphosphate <=> di-trans,poly-cis-Undecaprenyl diphosphate + 8 Diphosphate (R06447, EC 2.5.1.31). Catalysed by undecaprenyl diphosphate synthase: NC81_03715.
- Acyl-carrier protein + Malonyl-CoA <=> Malonyl-[acyl-carrier protein]. Malonyl-CoA + Acyl-carrier protein <=> CoA + Malonyl-[acyl-carrier protein] (R01626, EC 2.3.1.39). Catalysed by [acyl-carrier-protein] S-malonyltransferase: NC81_02580.
- Acetyl-CoA <=> Malonyl-CoA. ATP + Acetyl-CoA + HCO3- <=> ADP + Orthophosphate + Malonyl-CoA (R00742, EC 6.4.1.2). Catalysed by acetyl-CoA carboxylase, biotin carboxylase subunit: NC81_01985; acetyl-CoA carboxylase carboxyl transferase subunit alpha: NC81_02715; acetyl-CoA carboxylase carboxyl transferase subunit beta: NC81_02860; acetyl-CoA carboxylase biotin carboxyl carrier protein: NC81_01980.
- Malonyl-CoA <=> Dodecanoyl-[acyl-carrier protein]. Malonyl-CoA + Acetyl-CoA <=> Dodecanoyl-[acyl-carrier protein] (R11671). Catalysed by 3-oxoacyl-[acyl-carrier protein] reductase: NC81_02575; enoyl-[acyl-carrier protein] reductase I: NC81_01885; [acyl-carrier-protein] S-malonyltransferase: NC81_02580.
- L-Aspartate <=> Oxaloacetate. L-Aspartate + 2-Oxoglutarate <=> Oxaloacetate + L-Glutamate (R00355, EC 2.6.1.1). Catalysed by aspartate aminotransferase: NC81_00030.
- Pyruvate <=> Phosphoenolpyruvate. ATP + Pyruvate <=> ADP + Phosphoenolpyruvate (R00200, EC 2.7.1.40). Catalysed by pyruvate kinase: NC81_03085.
- Pyruvate <=> Acetyl-CoA. Pyruvate + CoA + NAD+ <=> Acetyl-CoA + CO2 + NADH + H+ (R00209, EC 1.2.1.104). Catalysed by pyruvate dehydrogenase E1 component subunit alpha: NC81_02615; pyruvate dehydrogenase E1 component subunit beta: NC81_02620; dihydrolipoyl dehydrogenase: NC81_04290; pyruvate dehydrogenase E2 component (dihydrolipoyllysine-residue acetyltransferase): NC81_02625.
- Oxaloacetate <=> Phosphoenolpyruvate. GTP + Oxaloacetate <=> GDP + Phosphoenolpyruvate + CO2 (R00431, EC 4.1.1.32). Catalysed by phosphoenolpyruvate carboxykinase (GTP): NC81_00440.
- Oxaloacetate <=> Phosphoenolpyruvate. ITP + Oxaloacetate <=> IDP + Phosphoenolpyruvate + CO2 (R00726, EC 4.1.1.32). Catalysed by phosphoenolpyruvate carboxykinase (GTP): NC81_00440.
- 4-Coumarate <=> 4-Hydroxystyrene. 4-Coumarate <=> 4-Hydroxystyrene + CO2 (R02952, EC 4.1.1.102). Catalysed by flavin prenyltransferase: NC81_02480.
- L-Tyrosine <=> 3-(4-Hydroxyphenyl)pyruvate. L-Tyrosine + 2-Oxoglutarate <=> 3-(4-Hydroxyphenyl)pyruvate + L-Glutamate (R00734, EC 2.6.1.1). Catalysed by aspartate aminotransferase: NC81_00030.
- Dimethylallyl diphosphate <=> tRNA containing 6-isopentenyladenosine. Dimethylallyl diphosphate + tRNA adenine <=> Diphosphate + tRNA containing 6-isopentenyladenosine (R01122, EC 2.5.1.75). Catalysed by tRNA dimethylallyltransferase: NC81_00775.
- Dimethylallyl diphosphate <=> 1-Hydroxy-2-methyl-2-butenyl 4-diphosphate. Dimethylallyl diphosphate + 2 Oxidized ferredoxin + H2O <=> 1-Hydroxy-2-methyl-2-butenyl 4-diphosphate + 2 Reduced ferredoxin + 2 H+ (R08210, EC 1.17.7.4). Catalysed by 4-hydroxy-3-methylbut-2-en-1-yl diphosphate reductase: ispH.
- 3-[(1-Carboxyvinyl)oxy]benzoate <=> 6-Amino-6-deoxyfutalosine. S-Adenosyl-L-methionine + 3-[(1-Carboxyvinyl)oxy]benzoate + H2O <=> 6-Amino-6-deoxyfutalosine + L-Methionine + HCO3- (R10667, EC 2.5.1.120). Catalysed by aminodeoxyfutalosine synthase: NC81_03585.
- Dehypoxanthine futalosine <=> Cyclic dehypoxanthine futalosine. Dehypoxanthine futalosine + S-Adenosyl-L-methionine <=> Cyclic dehypoxanthine futalosine + 5'-Deoxyadenosine + L-Methionine (R08588, EC 1.21.98.1). Catalysed by cyclic dehypoxanthinyl futalosine synthase: NC81_00780.
- L-Valine <=> 3-Methyl-2-oxobutanoic acid. L-Valine + H2O + NAD+ <=> 3-Methyl-2-oxobutanoic acid + Ammonia + NADH + H+ (R01434, EC 1.4.1.9). Catalysed by leucine dehydrogenase: NC81_00810.
- L-Isoleucine <=> (S)-3-Methyl-2-oxopentanoic acid. L-Isoleucine + NAD+ + H2O <=> (S)-3-Methyl-2-oxopentanoic acid + Ammonia + NADH + H+ (R02196, EC 1.4.1.9). Catalysed by leucine dehydrogenase: NC81_00810.
- 2-Oxoglutarate <=> Succinyl-CoA. 2-Oxoglutarate + CoA + NAD+ <=> Succinyl-CoA + CO2 + NADH + H+ (R08549, EC 1.2.1.105). Catalysed by 2-oxoglutarate dehydrogenase E1 component: NC81_01625; dihydrolipoyl dehydrogenase: NC81_04290; 2-oxoglutarate dehydrogenase E2 component (dihydrolipoamide succinyltransferase): NC81_01630, NC81_03445.
- Uroporphyrinogen I <=> Coproporphyrinogen I. Uroporphyrinogen I <=> Coproporphyrinogen I + 4 CO2 (R04972, EC 4.1.1.37). Catalysed by uroporphyrinogen decarboxylase: NC81_00655.
- Coproporphyrinogen III <=> Coproporphyrin III. Coproporphyrinogen III + 3 Oxygen <=> Coproporphyrin III + 3 Hydrogen peroxide (R04178, EC 1.3.3.15). Catalysed by protoporphyrinogen/coproporphyrinogen III oxidase: NC81_00645.
- 3-Phospho-D-glycerate <=> 3-Phospho-D-glyceroyl phosphate. ATP + 3-Phospho-D-glycerate <=> ADP + 3-Phospho-D-glyceroyl phosphate (R01512, EC 2.7.2.3). Catalysed by phosphoglycerate kinase: pgk (NC81_00345).
- 2-Phospho-D-glycerate <=> Phosphoenolpyruvate. 2-Phospho-D-glycerate <=> Phosphoenolpyruvate + H2O (R00658, EC 4.2.1.11). Catalysed by enolase 1/2/3: eno (NC81_04440).
- 2-Phospho-D-glycerate <=> 3-Phospho-D-glycerate (R01518, EC 5.4.2.11). Catalysed by 2,3-bisphosphoglycerate-dependent phosphoglycerate mutase: NC81_00500.
- CDP-diacylglycerol <=> Phosphatidylserine. CDP-diacylglycerol + L-Serine <=> CMP + Phosphatidylserine (R01800, EC 2.7.8.8). Catalysed by CDP-diacylglycerol---serine O-phosphatidyltransferase: NC81_01075.
- Phosphatidylserine <=> Phosphatidylethanolamine. Phosphatidylserine <=> Phosphatidylethanolamine + CO2 (R02055, EC 4.1.1.65). Catalysed by phosphatidylserine decarboxylase: NC81_00380.
- Phosphatidate <=> CDP-diacylglycerol. CTP + Phosphatidate <=> Diphosphate + CDP-diacylglycerol (R01799, EC 2.7.7.41). Catalysed by phosphatidate cytidylyltransferase: NC81_03720.
- Phosphatidate <=> 1-Acyl-sn-glycerol 3-phosphate. Phosphatidate + CoA <=> 1-Acyl-sn-glycerol 3-phosphate + Acyl-CoA (R02241, EC 2.3.1.51). Catalysed by 1-acyl-sn-glycerol-3-phosphate acyltransferase: NC81_00820, NC81_03730.
- ADP <=> ATP. ATP + NDP <=> ADP + Nucleoside triphosphate (R00331, EC 2.7.4.6). Catalysed by nucleoside-diphosphate kinase: NC81_03990.
- sn-Glycerol 3-phosphate <=> Glycerone phosphate. sn-Glycerol 3-phosphate + NAD+ <=> Glycerone phosphate + NADH + H+ (R00842, EC 1.1.1.94). Catalysed by glycerol-3-phosphate dehydrogenase (NAD(P)+): NC81_00460.
- sn-Glycerol 3-phosphate <=> Glycerone phosphate. sn-Glycerol 3-phosphate + NADP+ <=> Glycerone phosphate + NADPH + H+ (R00844, EC 1.1.1.94). Catalysed by glycerol-3-phosphate dehydrogenase (NAD(P)+): NC81_00460.
- D-Ribulose 5-phosphate <=> D-Xylulose 5-phosphate (R01529, EC 5.1.3.1). Catalysed by ribulose-phosphate 3-epimerase: NC81_01970.
- 2-Polyprenyl-6-methoxy-1,4-benzoquinone <=> 2-Polyprenyl-3-methyl-6-methoxy-1,4-benzoquinone. 2-Polyprenyl-6-methoxy-1,4-benzoquinone + S-Adenosyl-L-methionine <=> 2-Polyprenyl-3-methyl-6-methoxy-1,4-benzoquinone + S-Adenosyl-L-homocysteine (R08774). Catalysed by demethylmenaquinone methyltransferase / 2-methoxy-6-polyprenyl-1,4-benzoquinol methylase: NC81_03595.
- D-Fructose 6-phosphate <=> D-Fructose 1,6-bisphosphate. ATP + D-Fructose 6-phosphate <=> ADP + D-Fructose 1,6-bisphosphate (R00756, EC 2.7.1.11). Catalysed by 6-phosphofructokinase 1: NC81_02385.
- D-Fructose 1,6-bisphosphate <=> Glycerone phosphate + D-Glyceraldehyde 3-phosphate (R01068, EC 4.1.2.13). Catalysed by fructose-bisphosphate aldolase, class I: NC81_02450.
- D-Glyceraldehyde 3-phosphate <=> Glycerone phosphate (R01015, EC 5.3.1.1). Catalysed by triosephosphate isomerase (TIM): NC81_03060.
- D-Glyceraldehyde 3-phosphate <=> 3-Phospho-D-glyceroyl phosphate. D-Glyceraldehyde 3-phosphate + Orthophosphate + NAD+ <=> 3-Phospho-D-glyceroyl phosphate + NADH + H+ (R01061, EC 1.2.1.12). Catalysed by glyceraldehyde 3-phosphate dehydrogenase (phosphorylating): NC81_04020.
- D-Glyceraldehyde 3-phosphate + D-Fructose 6-phosphate <=> D-Erythrose 4-phosphate + D-Xylulose 5-phosphate. D-Fructose 6-phosphate + D-Glyceraldehyde 3-phosphate <=> D-Erythrose 4-phosphate + D-Xylulose 5-phosphate (R01067, EC 2.2.1.1). Catalysed by transketolase: NC81_00690.
- D-Glyceraldehyde 3-phosphate + Sedoheptulose 7-phosphate <=> D-Xylulose 5-phosphate + D-Ribose 5-phosphate. Sedoheptulose 7-phosphate + D-Glyceraldehyde 3-phosphate <=> D-Ribose 5-phosphate + D-Xylulose 5-phosphate (R01641, EC 2.2.1.1). Catalysed by transketolase: NC81_00690.
- D-Ribose 5-phosphate <=> D-Ribulose 5-phosphate (R01056, EC 5.3.1.6). Catalysed by ribose 5-phosphate isomerase A: NC81_02435.
- D-Glyceraldehyde 3-phosphate + Sedoheptulose 7-phosphate <=> D-Erythrose 4-phosphate + D-Fructose 6-phosphate. Sedoheptulose 7-phosphate + D-Glyceraldehyde 3-phosphate <=> D-Erythrose 4-phosphate + D-Fructose 6-phosphate (R08575, EC 2.2.1.2). Catalysed by transaldolase: NC81_02965.
- D-Fructose 6-phosphate <=> D-Fructose 1,6-bisphosphate. Diphosphate + D-Fructose 6-phosphate <=> Orthophosphate + D-Fructose 1,6-bisphosphate (R00764, EC 2.7.1.90). Catalysed by diphosphate-dependent phosphofructokinase: NC81_02395.
- 2-Oxoadipate <=> Glutaryl-CoA. 2-Oxoadipate + CoA + NAD+ <=> Glutaryl-CoA + CO2 + NADH + H+ (R01933, EC 1.2.1.-). Catalysed by dihydrolipoyl dehydrogenase: NC81_04290; 2-oxoglutarate dehydrogenase E2 component (dihydrolipoamide succinyltransferase): NC81_01630, NC81_03445.
- L-Arginine <=> Agmatine. L-Arginine <=> Agmatine + CO2 (R00566, EC 4.1.1.19). Catalysed by arginine decarboxylase: NC81_03300.
- (S)-Malate <=> Fumarate. (S)-Malate <=> Fumarate + H2O (R01082, EC 4.2.1.2). Catalysed by fumarate hydratase, class II: NC81_01230.
- alpha-D-Glucose 6-phosphate <=> beta-D-Glucose 6-phosphate (R02739, EC 5.3.1.9). Catalysed by glucose-6-phosphate isomerase: NC81_03325.
- beta-D-Glucose 6-phosphate <=> D-Glucono-1,5-lactone 6-phosphate. beta-D-Glucose 6-phosphate + NADP+ <=> D-Glucono-1,5-lactone 6-phosphate + NADPH + H+ (R02736, EC 1.1.1.363, 1.1.1.49). Catalysed by glucose-6-phosphate 1-dehydrogenase: NC81_02285.
- D-Glucono-1,5-lactone 6-phosphate <=> 6-Phospho-D-gluconate. D-Glucono-1,5-lactone 6-phosphate + H2O <=> 6-Phospho-D-gluconate (R02035, EC 3.1.1.31). Catalysed by 6-phosphogluconolactonase: NC81_02290.
- 6-Phospho-D-gluconate <=> D-Ribulose 5-phosphate. 6-Phospho-D-gluconate + NADP+ <=> D-Ribulose 5-phosphate + CO2 + NADPH + H+ (R01528, EC 1.1.1.44). Catalysed by 6-phosphogluconate dehydrogenase: NC81_01675.
- 6-Phospho-D-gluconate <=> D-Ribulose 5-phosphate. 6-Phospho-D-gluconate + NAD+ <=> D-Ribulose 5-phosphate + CO2 + NADH + H+ (R10221, EC 1.1.1.343). Catalysed by 6-phosphogluconate dehydrogenase: NC81_01675.
- beta-D-Glucose 6-phosphate <=> D-Glucono-1,5-lactone 6-phosphate. beta-D-Glucose 6-phosphate + NAD+ <=> D-Glucono-1,5-lactone 6-phosphate + NADH + H+ (R10907, EC 1.1.1.363). Catalysed by glucose-6-phosphate 1-dehydrogenase: NC81_02285.
- alpha-D-Glucose 6-phosphate <=> beta-D-Fructose 6-phosphate (R02740, EC 5.3.1.9). Catalysed by glucose-6-phosphate isomerase: NC81_03325.
- alpha-D-Glucose 6-phosphate <=> D-Fructose 6-phosphate (R13199, EC 5.3.1.9). Catalysed by glucose-6-phosphate isomerase: NC81_03325.
- D-Glucose 6-phosphate <=> D-Fructose 6-phosphate (R00771, EC 5.3.1.9). Catalysed by glucose-6-phosphate isomerase: NC81_03325.
- Starch <=> D-Glucose 1-phosphate. Starch + Orthophosphate <=> Amylose + D-Glucose 1-phosphate (R02111, EC 2.4.1.1). Catalysed by glycogen phosphorylase: NC81_02630; 4-alpha-glucanotransferase: NC81_01800.
- Succinate <=> Succinyl-CoA. ATP + Succinate + CoA <=> ADP + Orthophosphate + Succinyl-CoA (R00405, EC 6.2.1.5). Catalysed by succinyl-CoA synthetase alpha subunit: NC81_01055; succinyl-CoA synthetase beta subunit: NC81_01050.
- Succinate <=> Fumarate. Quinone + Succinate <=> Hydroquinone + Fumarate (R02164, EC 1.3.5.1). Catalysed by succinate dehydrogenase flavoprotein subunit: NC81_04465; succinate dehydrogenase iron-sulfur subunit: sdhB (NC81_04460); succinate dehydrogenase cytochrome b subunit: NC81_04470.
- Fe-coproporphyrin III <=> Coproporphyrin III. Fe-coproporphyrin III + 2 H+ <=> Coproporphyrin III + Fe2+ (R11329, EC 4.99.1.9). Catalysed by protoporphyrin/coproporphyrin ferrochelatase: NC81_03910.
- Aminofructose 6-phosphate <=> Iminoerythrose 4-phosphate. Aminofructose 6-phosphate + D-Ribose 5-phosphate <=> Iminoerythrose 4-phosphate + Sedoheptulose 7-phosphate (R06590, EC 2.2.1.1). Catalysed by transketolase: NC81_00690.
- AMP <=> ADP. ATP + AMP <=> 2 ADP (R00127, EC 2.7.4.3). Catalysed by adenylate kinase: NC81_02005.
- IMP <=> Xanthosine 5'-phosphate. IMP + NAD+ + H2O <=> Xanthosine 5'-phosphate + NADH + H+ (R01130, EC 1.1.1.205). Catalysed by IMP dehydrogenase: NC81_02205.
- Xanthosine 5'-phosphate <=> Xanthosine. Xanthosine 5'-phosphate + H2O <=> Xanthosine + Orthophosphate (R02719, EC 3.1.3.5). Catalysed by 5'/3'-nucleotidase: NC81_02470.
- L-Leucine <=> 4-Methyl-2-oxopentanoate. L-Leucine + H2O + NAD+ <=> 4-Methyl-2-oxopentanoate + Ammonia + NADH + H+ (R01088, EC 1.4.1.9). Catalysed by leucine dehydrogenase: NC81_00810.
- Apo-[acyl-carrier protein] <=> Acyl-carrier protein. CoA + Apo-[acyl-carrier protein] <=> Adenosine 3',5'-bisphosphate + Acyl-carrier protein (R01625, EC 2.7.8.7). Catalysed by holo-[acyl-carrier protein] synthase: NC81_01865.
- 2-Octaprenyl-6-methoxy-1,4-benzoquinone <=> 2-Octaprenyl-3-methyl-6-methoxy-1,4-benzoquinone. 2-Octaprenyl-6-methoxy-1,4-benzoquinone + S-Adenosyl-L-methionine <=> 2-Octaprenyl-3-methyl-6-methoxy-1,4-benzoquinone + S-Adenosyl-L-homocysteine (R04990). Catalysed by demethylmenaquinone methyltransferase / 2-methoxy-6-polyprenyl-1,4-benzoquinol methylase: NC81_03595.
- (S)-3-Methyl-2-oxopentanoic acid + Enzyme N6-(lipoyl)lysine <=> [Dihydrolipoyllysine-residue (2-methylpropanoyl)transferase] S-(2-methylbutanoyl)dihydrolipoyllysine + CO2 (R04225, EC 1.2.4.4). Catalysed by 2-oxoisovalerate dehydrogenase E1 component: NC81_03130.
- Enzyme N6-(dihydrolipoyl)lysine + NAD+ <=> Enzyme N6-(lipoyl)lysine + NADH + H+ (R07618, EC 1.8.1.4). Catalysed by dihydrolipoyl dehydrogenase: NC81_04290.

## Other genes on the map
- NC81_00995: glycerol-3-phosphate acyltransferase [K03621; EC 2.3.1.274]

## Modules complete in this genome
- Shikimate pathway, phosphoenolpyruvate + erythrose-4P => chorismate (M00022)
- Heme biosynthesis, plants and bacteria, glutamate => heme (M00121)

## Related pathways
- Glycolysis / Gluconeogenesis; Citrate cycle (TCA cycle); Pentose phosphate pathway; Ubiquinone and other terpenoid-quinone biosynthesis; Purine metabolism; Alanine, aspartate and glutamate metabolism; Glycine, serine and threonine metabolism; Monobactam biosynthesis; Cysteine and methionine metabolism; Valine, leucine and isoleucine degradation; Valine, leucine and isoleucine biosynthesis; Lysine biosynthesis; Phenylalanine, tyrosine and tryptophan biosynthesis; Starch and sucrose metabolism; Glycerophospholipid metabolism; Glyoxylate and dicarboxylate metabolism; Riboflavin metabolism; Pantothenate and CoA biosynthesis; Porphyrin metabolism; Terpenoid backbone biosynthesis
